One subsystem of Chlamydomonas_reinhardtii_CC4414_GSMM (pramotec/GSMN_chlamy), a genome-scale metabolic model of Chlamydomonas reinhardtii: 59 reactions and 65 genes.

reaction | equation | compartment | EC | gene rule | PMID
chlorophyllase | Chlorophyll a + H2O => Chlorophyllide a + Phytol | chloroplast | 3.1.1.14 | g14093.t1 or g15942.t1 or g4667.t1 | -
chlorophyllide a demetalase | Chlorophyllide a <=> Magnesium + Pheophorbide a | chloroplast | - | - | -
Mg-protoporphyrin IX magnesium-lyase | ATP + H2O + Magnesium + Protoporphyrin IX => ADP + H+ + Magnesium protoporphyrin IX + Phosphate | chloroplast | 6.6.1.1 | (g6177.t1 or g8117.t1) and (g12591.t1 or g15637.t1 or g9420.t1 or g2617.t1) and (g10833.t1 or g6177.t1 or g8117.t1) | -
S-adenosyl-L-methionine:Mg-protoporphyrin IX methyltransferase | S-Adenosyl-L-methionine + Magnesium protoporphyrin IX <=> S-Adenosyl-L-homocysteine + H+ + Magnesium protoporphyrin IX monomethyl ester | chloroplast | - | g12970.t1 | -
Mg-protoporphyrin IX monomethyl ester (oxidative) cyclase I | H+ + Magnesium protoporphyrin IX monomethyl ester + NADPH + O2 => H2O + 13(1)-Hydroxy-magnesium-protoporphyrin IX 13-monomethyl ester + NADP+ | chloroplast | - | g3793.t1 or g6934.t1 | -
Mg-protoporphyrin IX monomethyl ester (oxidative) cyclase II | 2 H+ + 13(1)-Hydroxy-magnesium-protoporphyrin IX 13-monomethyl ester + NADPH + O2 => 2 H2O + NADP+ + 13(1)-Oxo-magnesium-protoporphyrin IX 13-monomethyl ester | chloroplast | 1.14.13.81 | g3793.t1 or g6934.t1 | -
Mg-protoporphyrin IX monomethyl ester (oxidative) cyclase III | NADPH + O2 + 13(1)-Oxo-magnesium-protoporphyrin IX 13-monomethyl ester => Divinylprotochlorophyllide a + 2 H2O + NADP+ | chloroplast | - | g3793.t1 or g6934.t1 | -
divinylprotochlorophyllide oxidoreductase (light-dependent, 450 nm) | Divinylprotochlorophyllide a + H+ + NADPH + photon (417 to 472 nm, indigo/blue) => Divinyl chlorophyllide a + NADP+ | chloroplast | - | g380.t1 | -
divinyl chlorophyllide vinyl-reductase | Divinyl chlorophyllide a + H+ + NADPH <=> Chlorophyllide a + NADP+ | chloroplast | 1.3.1.75 | g6116.t1 | -
chlorophyllide a oxidase | Chlorophyllide a + O2 <=> Chlorophyllide b + H2O | chloroplast | - | g14039.t1 | -
7(1)-hydroxychlorophyllide-a:NADP+ oxidoreductase | Chlorophyllide b + H+ + NADPH => 7(1)-Hydroxychlorophyllide a + NADP+ | chloroplast | - | g10745.t1 or g14570.t1 | -
divinylprotochlorophyllide oxidoreductase (light-dependent, 648 nm) | Divinylprotochlorophyllide a + H+ + NADPH + photon (608 to 666 nm, orange/red) => Divinyl chlorophyllide a + NADP+ | chloroplast | - | g380.t1 | -
divinylprotochlorophyllide vinyl-reductase | Divinylprotochlorophyllide a + H+ + NADPH <=> NADP+ + Protochlorophyllide a | chloroplast | - | g6116.t1 | -
protochlorophyllide oxidoreductase (light-dependent, 450 nm) | H+ + NADPH + Protochlorophyllide a + photon (417 to 472 nm, indigo/blue) => Chlorophyllide a + NADP+ | chloroplast | - | g380.t1 | -
protochlorophyllide oxidoreductase (light-dependent, 648 nm) | H+ + NADPH + Protochlorophyllide a + photon (608 to 666 nm, orange/red) => Chlorophyllide a + NADP+ | chloroplast | - | g380.t1 | -
protochlorophyllide reductase (light-independent) | 2 ATP + Reduced ferredoxin + 2 H2O + Protochlorophyllide a => 2 ADP + Chlorophyllide a + Oxidized ferredoxin + 2 H+ + 2 Phosphate | chloroplast | - | g11700.t1 | - Closed in the default model.
pheophorbide demethoxycarbonylase | 3 H+ + Pheophorbide a <=> methyl formate + Pyropheophorbide a | chloroplast | - | - | -
Phytol kinase | CTP + Phytol => CDP + 2 H+ + Phytyl phosphate | chloroplast | - | g14168.t1 or g6643.t1 | -
chlorophyll a synthase (geranylgeranyl) | Chlorophyllide a + Geranylgeranyl diphosphate => geranylgeranyl-Chlorophyllide a + H+ + Diphosphate | thylakoid Lumen | 2.5.1.62 | g1184.t1 | -
geranylgeranyl-chlorophyllide a reductase | geranylgeranyl-Chlorophyllide a + 3 H+ + 3 NADPH => Chlorophyll a + 3 NADP+ | thylakoid Lumen | 1.3.1.83 | g1304.t1 | -
chlorophyll a demetalase | Chlorophyll a + H+ <=> Magnesium + Pheophytin a | thylakoid Lumen | - | - | -
chlorophyll a epimerase | Chlorophyll a <=> Chlorophyll a' | thylakoid Lumen | - | g8176.t1 and g784.t1 and g3359.t1 and g10278.t1 and g13994.t1 and g9510.t1 and g13929.t1 | -
chlorophyll a synthase (phytyl) | Chlorophyllide a + Phytyl diphosphate => Chlorophyll a + H+ + Diphosphate | thylakoid Lumen | 2.5.1.62 | g1184.t1 | -
chlorophyll b synthase (geranylgeranyl) | Chlorophyllide b + Geranylgeranyl diphosphate => geranylgeranyl-Chlorophyllide b + H+ + Diphosphate | thylakoid Lumen | - | g1184.t1 | -
geranylgeranyl-chlorophyllide b reductase | geranylgeranyl-Chlorophyllide b + 3 H+ + 3 NADPH => Chlorophyll b + 3 NADP+ | thylakoid Lumen | - | g1304.t1 | -
chlorophyll b synthase (phytyl) | Chlorophyllide b + Phytyl diphosphate => Chlorophyll b + H+ + Diphosphate | thylakoid Lumen | 2.5.1.62 | g1184.t1 | -
Ferroxidase | 4 fe2 + 4 h + o2 => 4 fe3 + 2 h2o | cytosol | 1.16.3.1 | g3016.t1 or g3262.t1 | -
heme c ligase (mitochondria) | Apocytochrome c + Protoheme <=> Cytochrome c | mitochondria | 4.4.1.17 | g4118.t1 or g9282.t1 | -
heme o synthase (mitochondria) | trans,trans-Farnesyl diphosphate + H2O + Protoheme => H+ + Heme O + Diphosphate | mitochondria | 2.5.1.- | g2497.t1 | -
heme a synthase (mitochondria) | H2O + Heme O => 5 H+ + Heme A | mitochondria | 1.3 | g10129.t1 or g13768.t1 | -
heme oxygenase | 3 H+ + 3 NADPH + 3 O2 + Protoheme => Biliverdin + Carbon monoxide + Fe2+ + 3 H2O + 3 NADP+ | cytosol | 1.14.99.3 | g8168.t1 | -
apoferritin Fe3-loading reaction (spontaneous) | Apoferritin + Fe3+ => Transferrin[Fe(III)]2 | chloroplast | - | g16524.t1 or g3016.t1 | -
transferrin[Fe(II)]2:NAD+ oxidoreductase | H+ + NADH + Transferrin[Fe(III)]2 <=> NAD+ + Transferrin[Fe(II)]2 | chloroplast | 1.16.1.2 | g2257.t1 | -
release of Fe(II) from transferrin | Transferrin[Fe(II)]2 => Apotransferrin + Fe2+ | chloroplast | - | g16524.t1 or g3016.t1 | -
ferrochelatase | Fe2+ + Protoporphyrin IX => Protoheme | chloroplast | 4.99.1.1 | g10950.t1 | -
heme c ligase (chloroplast) | Apocytochrome c + Protoheme <=> Cytochrome c | chloroplast | 4.4.1.17 | g4118.t1 or g9282.t1 | -
heme oxygenase, chloroplast | 3 H+ + 3 NADPH + 3 O2 + Protoheme => Biliverdin + Carbon monoxide + Fe2+ + 3 H2O + 3 NADP+ | chloroplast | 1.14.99.3 | g9498.t1 | -
biliverdin reductase (nad(p)h) | Biliverdin + H+ + NADPH => Bilirubin + NADP+ | chloroplast | 1.3.1.24 | g3948.t1 or g4346.t1 | -
(3Z)-phycocyanobilin:ferredoxin oxidoreductase | Biliverdin + 2 Reduced ferredoxin => 2 Oxidized ferredoxin + (2R,3Z)-phycocyanobilin | chloroplast | - | g11905.t1 or g12763.t1 | -
ferroxidase | 4 Fe2+ + 4 H+ + O2 => 4 Fe3+ + 2 H2O | chloroplast | 1.16.3.1 | g3262.t1 or g6930.t1 | -
sirohydrochlorin ferrochelatase | Fe2+ + Sirohydrochlorin => Siroheme | chloroplast | 4.99.1.4 | g7079.t1 | -
coproporphyrinogen I oxidase | Coproporphyrinogen I + NADP+ <=> Coproporphyrin I + 5 H+ + NADPH | chloroplast | - | - | -
coproporphyrinogen III oxidase | Coproporphyrinogen III + 6 NADP+ <=> Coproporphyrin III + 6 NADPH | chloroplast | - | - | -
coproporphyrinogen III oxidase (O2 required) | Coproporphyrinogen III + 2 H+ + 2 O2 => 2 CO2 + 2 Hydrogen peroxide + Protoporphyrinogen IX | chloroplast | 1.3.3.3 | g12519.t1 or g1566.t1 | -
protoporphyrinogen IX oxidase | 3 O2 + Protoporphyrinogen IX => 3 Hydrogen peroxide + Protoporphyrin IX | chloroplast | 1.3.3.4 | g17595.t1 or g6642.t1 | -
coproporphyrinogen-III:S-adenosyl-L-methionine oxidoreductase(decarboxylating) | 2 S-Adenosyl-L-methionine + Coproporphyrinogen III => 2 CO2 + 2 5'-Deoxyadenosine + 2 L-Methionine + Protoporphyrinogen IX | chloroplast | - | g13719.t1 or g8370.t1 | -
glutamate-1-semialdehyde aminotransferase | L-Glutamate 1-semialdehyde <=> 5-Amino-4-oxopentanoate + H+ | chloroplast | 5.4.3.8 | g91.t1 | -
porphobilinogen synthase | 2 5-Amino-4-oxopentanoate + H+ => 2 H2O + Porphobilinogen | chloroplast | 4.2.1.24 | g4067.t1 | -
porphobilinogen deaminase | H2O + 4 Porphobilinogen <=> Hydroxymethylbilane + 4 Ammonium | chloroplast | 2.5.1.61, 4.3.1.8 | g2762.t1 or g3842.t1 | -
uroporphyrinogen I synthase | Hydroxymethylbilane => H2O + Uroporphyrinogen I | chloroplast | - | - | -
uroporphyrinogen I reductase | NADPH + Uroporphyrinogen I <=> 7 H+ + NADP+ + Uroporphyrin I | chloroplast | - | - | -
uroporphyrinogen decarboxylase (uroporphyrinogen I) | 4 H+ + Uroporphyrinogen I => 4 CO2 + Coproporphyrinogen I | chloroplast | 4.1.1.37 | g4072.t1 or g6295.t1 or g9632.t1 | -
uroporphyrinogen III synthase | Hydroxymethylbilane => H2O + Uroporphyrinogen III | chloroplast | 4.2.1.75 | g6671.t1 | -
uroporphyrinogen methyltransferase | 2 S-Adenosyl-L-methionine + Uroporphyrinogen III => 2 S-Adenosyl-L-homocysteine + dihydrosirohydrochlorin + 2 H+ | chloroplast | 2.1.1.107 | g5669.t1 or g437.t1 | -
precorrin 2 dehydrogenase | dihydrosirohydrochlorin + H+ + NADP+ <=> NADPH + Sirohydrochlorin | chloroplast | - | - | -
uroporphyrinogen III oxidase | NADP+ + Uroporphyrinogen III <=> 5 H+ + NADPH + Uroporphyrin III | chloroplast | - | - | -
uroporphyrinogen decarboxylase (uroporphyrinogen III) | 4 H+ + Uroporphyrinogen III => 4 CO2 + Coproporphyrinogen III | chloroplast | 4.1.1.37 | g4072.t1 or g6295.t1 or g9632.t1 | -
glutamyl-tRNA reductase | L-Glutamyl-tRNA(Glu) + 2 H+ + NADPH => L-Glutamate 1-semialdehyde + NADP+ + tRNA(Glu) | chloroplast | 1.2.1.70 | g5585.t1 | -
glutamyl-tRNA synthetase | ATP + L-Glutamate + tRNA(Glu) => AMP + L-Glutamyl-tRNA(Glu) + H+ + Diphosphate | chloroplast | 6.1.1.17, 6.1.1.24 | - | -

Subsystem: Porphyrin metabolism